Path2Models BMID000000140841: Ascorbate and aldarate metabolism
Organism: Macrococcus caseolyticus (strain JCSC5402)
2 reactions and 2 genes.
The model assigns no subsystems; reactions are grouped by the KEGG pathway of their KEGG reaction, so a group may be only a fragment of its pathway. Arrows are two-way because the pipeline did not curate directions.

1. 2,5-dioxopentanoate:NADP+ 5-oxidoreductase (MNXR5727_i), EC 1.2.1.-, 1.2.1.26, 1.2.1.3
   H2O + NADP(+) + 2,5-dioxopentanoate ⇌ 2 H(+) + 2-oxoglutarate + NADPH  (intracellular)
   Genes: MCCL_0390 or MCCL_1656
   KEGG R00264

2. D-Glucuronolactone:NAD+ oxidoreductase (MNXR31570_i), EC 1.2.1.3
   3 H(+) + NADH(2-) + D-glucarate ⇌ D-glucurono-6,3-lactone + 2 H2O + NAD(+)  (intracellular)
   Genes: MCCL_0390 or MCCL_1656
   KEGG R02957